BPE_RA7 (Devlin-Moyer/macaw): glycolysis III (from glucose)
Organism: an organism or community that the file does not name
7 reactions and 7 genes.

reaction | equation | compartment | EC | gene rule | PMID
TRIOSEPISOMERIZATION-RXN: triosephosphate isomerase;triose-phosphate isomerase;D-glyceraldehyde-3-phosphate aldose-ketose-isomerase;triose phosphate isomerase | D-glyceraldehyde 3-phosphate ⇌ glycerone phosphate | system | 5.3.1.1 | BP0801 | -
PGLUCISOM-RXN: phosphoglucose isomerase;glucose-6-phosphate isomerase;Glucose-6-phosphate isomerase;glucose 6-phosphate isomerase;phosphohexose isomerase | D-glucose-6-phosphate ⇌ beta-D-fructofuranose 6-phosphate | system | 5.3.1.9 | BP3142 | -
2PGADEHYDRAT-RXN: enolase;phosphoglycerate enolase;phosphopyruvate hydratase | 2-phospho-D-glycerate ⇌ phosphoenolpyruvate + H2O | system | 4.2.1.11 | BP2386 | -
PEPDEPHOS-RXN: pyruvate kinase | ADP + phosphoenolpyruvate + H+ → ATP + pyruvate | system | 2.7.1.40 | BP3333 | -
GAPOXNPHOSPHN-RXN: glyceraldehyde-3-phosphate dehydrogenase;glyceraldehyde 3-phosphate dehydrogenase;NAD+-dependent glyceraldehyde-3-phosphate dehydrogenase;NAD-dependent glyceraldehyde-3-phosphate dehydrogenase | D-glyceraldehyde 3-phosphate + NAD+ + phosphate ⇌ 3-phospho-D-glyceroyl-phosphate + NADH + H+ | system | 1.2.1.12 | BP1000 | -
PHOSGLYPHOS-RXN: phosphoglycerate kinase;3-phosphoglycerate kinase | ATP + 3-phospho-D-glycerate ⇌ ADP + 3-phospho-D-glyceroyl-phosphate | system | 2.7.2.3 | BP0801 or BP1001 | -
RXN-15513: 2,3-bisphosphoglycerate-dependent phosphoglycerate mutase | 2-phospho-D-glycerate ⇌ 3-phospho-D-glycerate | system | 5.4.2.11 | BP0607 | -